Vitamin B12 metabolism in an organism or community that the file does not name
Subsystem of Oleispira_sp_MAG_03_testmultiplegenomes (TheMEMOLab/SalmonMicrobialGenomeAtlas_SMGA), a genome-scale metabolic model of an organism or community that the file does not name. It holds 28 reactions and 24 genes.

reaction | equation | compartment | EC | gene rule | PMID
CBIAT: Cobinamide adenyltransferase | ATP + Cobinamide + H+ <-> Adenosyl cobinamide + triphosphate(5-) | cytosol | 2.5.1.17 | (Oleispira_sp._MAG_03__testmultiplegenomes.RAST.CDS.2245 or Oleispira_sp._MAG_03__testmultiplegenomes.RAST.CDS.2104) or Oleispira_sp._MAG_03__testmultiplegenomes.RAST.CDS.119 or Oleispira_sp._MAG_03__testmultiplegenomes.RAST.CDS.119 | -
ADOCBIK: Adenosyl cobinamide kinase | Adenosyl cobinamide + ATP -> Adenosyl cobinamide phosphate + ADP + H+ | cytosol | 2.7.1.156 | Oleispira_sp._MAG_03__testmultiplegenomes.RAST.CDS.2093 | -
ACBIPGT: Adenosyl cobinamide phosphate guanyltransferase | Adenosyl cobinamide phosphate + GTP + H+ -> Adenosine-GDP-cobinamide + Diphosphate | cytosol | 2.7.7.62 | Oleispira_sp._MAG_03__testmultiplegenomes.RAST.CDS.2093 | -
ADOCBLS: Adenosylcobalamin 5-phosphate synthase | Adenosine-GDP-cobinamide + N1-(alpha-D-ribosyl)-5,6-dimethylbenzimidazole -> Adenosylcobalamin + GMP + H+ | cytosol | 2.7.8.26 | Oleispira_sp._MAG_03__testmultiplegenomes.RAST.CDS.2096 | -
CBLAT: cob(I)alamin adenosyltransferase | ATP + Cob(I)alamin + H+ <-> Adenosylcobalamin + triphosphate(5-) | cytosol | 2.5.1.17 | (Oleispira_sp._MAG_03__testmultiplegenomes.RAST.CDS.2245 or Oleispira_sp._MAG_03__testmultiplegenomes.RAST.CDS.2104) or Oleispira_sp._MAG_03__testmultiplegenomes.RAST.CDS.119 | -
ADOCBIK2: Adenosyl cobinamide kinase (GTP) | Adenosyl cobinamide + GTP -> Adenosyl cobinamide phosphate + GDP + H+ | cytosol | - | Oleispira_sp._MAG_03__testmultiplegenomes.RAST.CDS.2093 | -
COCHL: cobaltochelatase | ATP + Co2+ + H2O + Hydrogenobyrinate a,c diamide -> ADP + Cob(II)yrinate a,c diamide + 3 H+ + phosphate | cytosol | 6.6.1.2 | Oleispira_sp._MAG_03__testmultiplegenomes.RAST.CDS.779 | -
CPC5MT1: Precorrin-5 C1-methyltransferase, step 1 | cobalt-precorrin 5 + H2O -> Acetaldehyde + Cobalt-precorrin-5b + H+ | cytosol | - | Oleispira_sp._MAG_03__testmultiplegenomes.RAST.CDS.111 | -
CPC5MT2: Precorrin-5 C1-methyltransferase, step 2 | S-Adenosyl-L-methionine + Cobalt-precorrin-5b -> S-Adenosyl-L-homocysteine + cobalt-precorrin 6 | cytosol | - | Oleispira_sp._MAG_03__testmultiplegenomes.RAST.CDS.116 | -
P1CM: S adenosyl L methionine precorrin 1 C methyltransferase | S-Adenosyl-L-methionine + Precorrin 1 <-> S-Adenosyl-L-homocysteine + dihydrosirohydrochlorin | cytosol | - | Oleispira_sp._MAG_03__testmultiplegenomes.RAST.CDS.3026 or Oleispira_sp._MAG_03__testmultiplegenomes.RAST.CDS.2789 | -
UPP3MT3: S adenosyl L methionine uroporphyrinogen III C methyltransferase | S-Adenosyl-L-methionine + Uroporphyrinogen III <-> S-Adenosyl-L-homocysteine + H+ + Precorrin 1 | cytosol | - | Oleispira_sp._MAG_03__testmultiplegenomes.RAST.CDS.3026 or Oleispira_sp._MAG_03__testmultiplegenomes.RAST.CDS.2789 | -
PC20M: precorrin-2 C20-methyltransferase | S-Adenosyl-L-methionine + dihydrosirohydrochlorin -> S-Adenosyl-L-homocysteine + H+ + Precorrin 3 A | cytosol | 2.1.1.130 | Oleispira_sp._MAG_03__testmultiplegenomes.RAST.CDS.112 | -
SHCHD2: sirohydrochlorin dehydrogenase (NAD) | dihydrosirohydrochlorin + NAD+ -> H+ + NADH + sirohydrochlorin | cytosol | 1.3.1.76 | Oleispira_sp._MAG_03__testmultiplegenomes.RAST.CDS.2789 | -
SHCHCC2: sirohydrochlorin cobaltochelatase, irreversible | Co2+ + sirohydrochlorin -> cobalt-precorrin 2 + H+ | cytosol | - | Oleispira_sp._MAG_03__testmultiplegenomes.RAST.CDS.108 or Oleispira_sp._MAG_03__testmultiplegenomes.RAST.CDS.2262 | -
SHCHF: sirohydrochlorin ferrochelatase | Fe2+ + sirohydrochlorin -> 3 H+ + Siroheme | cytosol | 4.99.1.4 | Oleispira_sp._MAG_03__testmultiplegenomes.RAST.CDS.2789 | -
CPPPGO2: Oxygen Independent coproporphyrinogen-III oxidase | 2 S-Adenosyl-L-methionine + Coproporphyrinogen III -> 2 CO2 + 2 5-Deoxyadenosine + 2 L-methionine + Protoporphyrinogen IX | cytosol | 1.3.98.3, 1.3.99.22 | Oleispira_sp._MAG_03__testmultiplegenomes.RAST.CDS.2310 | -
CYRDAAT: cob(I)yrinic acid a,c-diamide adenosyltransferase | ATP + Cob(I)yrinate a,c diamide + H+ -> Adenosyl cobyrinate diamide + triphosphate(5-) | cytosol | 2.5.1.17 | (Oleispira_sp._MAG_03__testmultiplegenomes.RAST.CDS.2104 or Oleispira_sp._MAG_03__testmultiplegenomes.RAST.CDS.2245) or Oleispira_sp._MAG_03__testmultiplegenomes.RAST.CDS.119 | -
ADCYRS: adenosylcobyric acid synthase (glutamine-hydrolysing) | Adenosyl cobyrinate diamide + 4 ATP + 4 L-glutamine + 4 H2O -> adenosyl-cobyric acid + 4 ADP + 4 L-glutamate + 4 H+ + 4 phosphate | cytosol | 6.3.5.10 | Oleispira_sp._MAG_03__testmultiplegenomes.RAST.CDS.2097 | -
ADCPS1: adenosylcobinamide-phosphate synthase | adenosyl-cobyric acid + 1-Aminopropan-2-ol + ATP -> Adenosyl cobinamide + ADP + H+ + phosphate | cytosol | 6.3.1.10 | Oleispira_sp._MAG_03__testmultiplegenomes.RAST.CDS.2098 | -
ADCPS2: adenosylcobinamide-phosphate synthase | adenosyl-cobyric acid + D-1-Aminopropan-2-ol O-phosphate + ATP -> Adenosyl cobinamide phosphate + ADP + H+ + phosphate | cytosol | 6.3.1.10 | Oleispira_sp._MAG_03__testmultiplegenomes.RAST.CDS.2098 | -
CYRDAS: Cob(II)yrinate a,c-diamide synthase (glutamine-hydrolysing) | 2 ATP + Cobyrinate + 2 L-glutamine + H2O -> 2 ADP + Cob(II)yrinate a,c diamide + 2 L-glutamate + H+ + Diphosphate | cytosol | - | Oleispira_sp._MAG_03__testmultiplegenomes.RAST.CDS.118 | -
PC17M: precorrin-3B C17-methyltransferase | S-Adenosyl-L-methionine + Precorrin 3B -> S-Adenosyl-L-homocysteine + 3 H+ + Precorrin 4 | cytosol | 2.1.1.131 | Oleispira_sp._MAG_03__testmultiplegenomes.RAST.CDS.110 | -
PC11M: precorrin-4 C11-methyltransferase | S-Adenosyl-L-methionine + Precorrin 4 -> S-Adenosyl-L-homocysteine + H+ + Precorrin 5 | cytosol | 2.1.1.133 | Oleispira_sp._MAG_03__testmultiplegenomes.RAST.CDS.109 | -
PC6AR: precorrin-6A reductase | H+ + NADPH + Precorrin 6A -> NADP+ + Precorrin 6B | cytosol | 1.3.1.54 | Oleispira_sp._MAG_03__testmultiplegenomes.RAST.CDS.115 | -
PC6YM: precorrin-6Y C5,15-methyltransferase (decarboxylating) | 2 S-Adenosyl-L-methionine + Precorrin 6B -> 2 S-Adenosyl-L-homocysteine + CO2 + 2 H+ + Precorrin 8 | cytosol | 2.1.1.132 | Oleispira_sp._MAG_03__testmultiplegenomes.RAST.CDS.113 | -
PC8XM: precorrin-8X methylmutase | H+ + Precorrin 8 -> Hydrogenobyrinate | cytosol | 5.4.99.61 | Oleispira_sp._MAG_03__testmultiplegenomes.RAST.CDS.114 | -
RZ5PP: alpha-ribazole 5-phosphate phosphatase | N1-(5-Phospho-alpha-D-ribosyl)-5,6-dimethylbenzimidazole + H2O -> phosphate + N1-(alpha-D-ribosyl)-5,6-dimethylbenzimidazole | cytosol | 3.1.3.73 | Oleispira_sp._MAG_03__testmultiplegenomes.RAST.CDS.2095 | -
THRPD: threonine-phosphate decarboxylase | H+ + L-Threonine O-3-phosphate -> D-1-Aminopropan-2-ol O-phosphate + CO2 | cytosol | - | Oleispira_sp._MAG_03__testmultiplegenomes.RAST.CDS.2099 | -